One subsystem of AGORA2 Ruminiclostridium thermocellum AD2, a genome-scale metabolic model of Ruminiclostridium thermocellum AD2, version 2.01: 14 reactions and 7 genes.

- adenosyl-cobyric acid + 1-Aminopropan-2-ol + ATP -> Adenosyl cobinamide + ADP + H+ + phosphate in the cytosol. adenosylcobinamide-phosphate synthase (EC 6.3.1.10), encoded by AD2_RS03630.
- Adenosyl cobinamide + ATP -> Adenosyl cobinamide phosphate + ADP + H+ in the cytosol. Adenosyl cobinamide kinase (EC 2.7.1.156), encoded by AD2_RS03635.
- Adenosyl cobinamide phosphate + GTP + H+ -> Adenosine-GDP-cobinamide + Diphosphate in the cytosol. Adenosyl cobinamide phosphate guanyltransferase (EC 2.7.1.156), encoded by AD2_RS03635.
- Adenosine-GDP-cobinamide + N1-(alpha-D-ribosyl)-5,6-dimethylbenzimidazole -> Adenosylcobalamin + GMP + H+ in the cytosol. Adenosylcobalamin 5-phosphate synthase (EC 3.1.3.73), encoded by AD2_RS03640.
- Adenosyl cobinamide + GTP -> Adenosyl cobinamide phosphate + GDP + H+ in the cytosol. Adenosyl cobinamide kinase (GTP) (EC 2.7.1.156), encoded by AD2_RS03635.
- ATP + Cobinamide + H+ <-> Adenosyl cobinamide + triphosphate(5-) in the cytosol. Cobinamide adenyltransferase (EC 2.5.1.17), encoded by AD2_RS06365.
- adenosyl-cobyric acid + D-1-Aminopropan-2-ol O-phosphate + ATP -> Adenosyl cobinamide phosphate + ADP + H+ + phosphate in the cytosol. adenosylcobinamide-phosphate synthase (EC 6.3.1.10), encoded by AD2_RS03630.
- 2 S-Adenosyl-L-methionine + Coproporphyrinogen III -> 2 CO2 + 2 5-Deoxyadenosine + 2 L-methionine + Protoporphyrinogen IX in the cytosol. Oxygen Independent coproporphyrinogen-III oxidase (EC 1.3.99.22), no gene assigned.
- ATP + Cob(I)yrinate a,c diamide + H+ -> Adenosyl cobyrinate diamide + triphosphate(5-) in the cytosol. cob(I)yrinic acid a,c-diamide adenosyltransferase (EC 2.5.1.17), encoded by AD2_RS06365.
- N1-(5-Phospho-alpha-D-ribosyl)-5,6-dimethylbenzimidazole + H2O -> phosphate + N1-(alpha-D-ribosyl)-5,6-dimethylbenzimidazole in the cytosol. alpha-ribazole 5-phosphate phosphatase (EC 3.1.3.-), encoded by AD2_RS03645 or AD2_RS07680.
- S-Adenosyl-L-methionine + Uroporphyrinogen III <-> S-Adenosyl-L-homocysteine + H+ + Precorrin 1 in the cytosol. S adenosyl L methionine uroporphyrinogen III C methyltransferase, encoded by AD2_RS00580.
- S-Adenosyl-L-methionine + Precorrin 1 <-> S-Adenosyl-L-homocysteine + dihydrosirohydrochlorin in the cytosol. S adenosyl L methionine precorrin 1 C methyltransferase, encoded by AD2_RS00580.
- dihydrosirohydrochlorin + NAD+ -> H+ + NADH + sirohydrochlorin in the cytosol. sirohydrochlorin dehydrogenase (NAD) (EC 1.3.1.76, 2.1.1.107), no gene assigned.
- Fe2+ + sirohydrochlorin -> 3 H+ + Siroheme in the cytosol. sirohydrochlorin ferrochelatase (EC 2.1.1.107, 1.3.1.76, 4.99.1.4), no gene assigned.

Subsystem: Vitamin B12 metabolism